Organism: Mus musculus
Category: Metabolic

## Summary
A triglyceride (TG, triacylglycerol, TAG, or triacylglyceride) is an ester derived from glycerol and three fatty acids. Triglycerides are the main constituents of body fat in humans and other animals, as well as vegetable fat. They are also present in the blood to enable the bidirectional transference of adipose fat and blood glucose from the liver, and are a major component of human skin oils (Wikipedia). De novo biosynthesis of triglycerides is also known as the phosphatidic acid pathway, and it is mainly associated with the liver and adipose tissue. All membrane-localized enzymes are coloured dark green in the image. First, dihydroxyacetone phosphate (or glycerone phosphate) from glycolysis is used by the cytosolic enzyme glycerol-3-phosphate dehydrogenase [NAD(+)] to synthesize sn-glycerol 3-phosphate. Second, the mitochondrial outer membrane enzyme glycerol-3-phosphate acyltransferase esterifies an acyl-group to the sn-1 position of sn-glycerol 3-phosphate to form 1-acyl-sn-glycerol 3-phosphate (lysophosphatidic acid or LPA). The next three steps are localized to the endoplasmic reticulum membrane. The enzyme 1-acyl-sn-glycerol-3-phosphate acyltransferase converts LPA into phosphatidic acid (1,2-diacyl-sn-glycerol 3-phosphate) by esterifying an acyl-group to the sn-2 position of the glycerol backbone. Next, magnesium-dependent phosphatidate phosphatase catalyzes the conversion of phosphatidic acid into diacylglycerol. Last, the enzyme diacylglycerol O-acyltransferase synthesizes triacylglycerol from diacylglycerol and a fatty acyl-CoA.

## Proteins
Diacylglycerol O-acyltransferase 1 (Dgat1, Q9Z2A7); Glycerol-3-phosphate acyltransferase 1, mitochondrial (Gpam, Q61586); Phosphatidate phosphatase LPIN1 (Lpin1, Q91ZP3); 1-acyl-sn-glycerol-3-phosphate acyltransferase beta (Agpat2, Q8K3K7); Glycerol-3-phosphate dehydrogenase [NAD(+)], cytoplasmic (Gpd1, P13707)

## Metabolites
Anteisopentadecanoyl-CoA; Coenzyme A; DG(i-24:0/a-15:0/0:0); Dihydroxyacetone phosphate; Glycerol 3-phosphate; Hydrogen Ion; Isoheptadecanoyl-CoA; Isotetracosanoyl-CoA; LPA(i-24:0/0:0); NAD; NADH; PA(i-24:0/a-15:0); Phosphate; TG(i-24:0/a-15:0/i-17:0); Water

## Reactions and transport
1. NADH + Dihydroxyacetone phosphate + Hydrogen Ion => NAD + Glycerol 3-phosphate; catalyst: Glycerol-3-phosphate dehydrogenase [NAD(+)], cytoplasmic (Gpd1)
2. Isotetracosanoyl-CoA + Glycerol 3-phosphate => Coenzyme A + LPA(i-24:0/0:0); catalyst: Glycerol-3-phosphate acyltransferase 1, mitochondrial (Gpam)
3. Transport: LPA(i-24:0/0:0) [Mitochondrial Outer Membrane] => LPA(i-24:0/0:0) [Endoplasmic Reticulum Membrane]
4. Anteisopentadecanoyl-CoA + LPA(i-24:0/0:0) => Coenzyme A + PA(i-24:0/a-15:0); catalyst: 1-acyl-sn-glycerol-3-phosphate acyltransferase beta (Agpat2)
5. PA(i-24:0/a-15:0) + Water => DG(i-24:0/a-15:0/0:0) + Phosphate; catalyst: Phosphatidate phosphatase LPIN1 (Lpin1)
6. Isoheptadecanoyl-CoA + DG(i-24:0/a-15:0/0:0) => Coenzyme A + TG(i-24:0/a-15:0/i-17:0); catalyst: Diacylglycerol O-acyltransferase 1 (Dgat1)

## Linked pathways
Glycolysis via Dihydroxyacetone phosphate

Pathway: De Novo Triacylglycerol Biosynthesis TG(i-24:0/a-15:0/i-17:0) (SMP0104488, PW105528)